SRR9275559.asm1 (Gibbons-Lab/2021_microbiome_course_data), a genome-scale metabolic model of an organism or community that the file does not name: subsystems with one or two reactions
The model file names no subsystems; reactions are grouped by the subsystem or pathway that their identifiers have in BiGG, VMH, KEGG or MetaCyc, so a group may be only a fragment of its pathway.

- (R)-Propane-1,2-diol -> H2O + Propanal in the cytosol. R Propane 1 2 diol dehydratase, no gene assigned.
Subsystem: 1 2 Propanediol Catabolism

- 2-Dehydropantoate <-> 3-Methyl-2-oxobutanoate + Formaldehyde in the cytosol. 2-dehydropantoate formaldehyde-lyase (3-methyl-2-oxobutanoate-forming) (EC 2.1.2.11, 4.1.2.12), no gene assigned.
Subsystem: Pantothenate and CoA biosynthesis

- 2-Oxoglutarate + H+ + Isochorismate <-> 2-Succinyl-6-hydroxy-2,4-cyclohexadiene-1-carboxylate + CO2 + Pyruvate in the cytosol. 2 succinyl 6 hydroxy 2 4 cyclohexadiene 1 carboxylate synthase (EC 2.2.1.9, 2.5.1.64, 4.1.1.71, 4.1.3.-, 4.2.99.20), no gene assigned.
- All-trans-Heptaprenyl diphosphate + Isopentenyl diphosphate -> All-trans-Octaprenyl diphosphate + Diphosphate in the cytosol. R05611, no gene assigned.
Subsystem: Ubiquinone and other terpenoid-quinone biosynthesis

- 2-Oxoglutarate + Beta-Alanine <-> L-Glutamate + Malonate semialdehyde in the cytosol. 3-Aminopropanoate 2-oxoglutarate aminotransferase, encoded by k141_72_4.
- L-Aspartate + H+ -> L-Alanine + CO2 in the cytosol. Aspartate 4-decarboxylase (EC 4.1.1.12), encoded by k141_23_6.
Subsystem: Alanine, aspartate and glutamate metabolism

- 3-Oxoadipate + Succinyl-CoA -> 3-Oxoadipyl-CoA + Succinate in the cytosol. 3-oxoadipate CoA-transferase (EC 2.8.3.6), no gene assigned.
Subsystem: Aromatic Compounds Degradation, B Ketoadipate pathway

- CoA + 3-Oxoadipyl-CoA -> Acetyl-CoA + Succinyl-CoA in the cytosol. 3-oxoadipyl-CoA thiolase (EC 2.3.1.16, 2.3.1.174), no gene assigned.
Subsystem: Benzoate degradation

- 4-Aminobutanal + H2O + NADP+ <-> 4-Aminobutanoate + 2 H+ + NADPH in the cytosol. 4-Aminobutyraldehyde:NAD+ oxidoreductase (EC 1.2.1.3), encoded by k141_12_41.
Subsystem: Urea cycle and metabolism of amino groups

- 4-Hydroxyphenylacetaldehyde + H2O + NAD+ <-> 4-Hydroxyphenylacetate + 2 H+ + NADH in the cytosol. Aldehyde dehydrogenase  4 hydroxyphenylacetaldehyde  NAD (EC 1.2.1.53), encoded by k141_12_41.
Subsystem: Aromatic Acid Breakdown

- N-Acetyl-D-glucosamine 6-phosphate <-> N-Acetyl-D-glucosamine 1-phosphate in the cytosol. Phosphoacetylglucosamine mutase (EC 5.4.2.3), encoded by k141_19_45.
Subsystem: Aminosugars metabolism

- FMN C17H19N4O9P + H2O -> Phosphate + Riboflavin C17H20N4O6 in the cytosol. Acid phosphatase (FMN) (EC 3.1.3.102, 3.1.3.2), encoded by k141_28_7.
- 2 5 Diamino 6 hydroxy 4 5 phosphoribosylamino pyrimidine + H2O + H+ -> 5-Amino-6-(5'-phosphoribosylamino)uracil + Ammonium in the cytosol. Diaminohydroxyphosphoribosylaminopyrimidine deaminase, encoded by k141_15_9.
Subsystem: Riboflavin metabolism

- O-Acetyl-L-serine + Selenide -> Acetate + Selenocysteine in the cytosol. O3-Acetyl-L-serine acetate-lyase (adding hydrogen sulfide), cytosol (EC 2.5.1.47), encoded by k141_14_2.
- NADPH + Selenocysteine -> L-Alanine + NADP+ + Selenide in the cytosol. Selenocysteine lyase (nadph), encoded by k141_31_101.
Subsystem: Selenoamino acid metabolism

- R Acetoin + CoA + NAD+ -> Acetaldehyde + Acetyl-CoA + H+ + NADH in the cytosol. Acetoin dehydrogenase, encoded by k141_66_13.
Subsystem: Alternate Carbon, Butanediol Metabolism

- Acetyl phosphate + H2O -> Acetate + H+ + Phosphate in the cytosol. Acylphosphatase (2) (EC 3.6.1.7), encoded by k141_32_36.
Subsystem: Pyruvate Met

- 2-Aminoethylphosphonate + Pyruvate -> Phosphonoacetaldehyde + L-Alanine + H+ in the cytosol. 2 aminoethylphosphonate pyruvate transaminase (EC 2.6.1.37), no gene assigned.
Subsystem: aminophosphonate metabolism

- 5-amino-1-(5-phospho-D-ribosyl)imidazole + H2O -> 4-Amino-5-hydroxymethyl-2-methylpyrimidine + Glycolaldehyde + 0.5 O2 + Phosphate in the cytosol. 4 amino 5 hydroxymethyl 2 methylpyrimidine synthetase, encoded by k141_31_11.
Subsystem: Coenzymes and prosthetic groups

- O Acetyl L homoserine + Hydrogen sulfide -> Acetate + L-Homocysteine + H+ in the cytosol. O-aceytlhomoserine thiol lyase, encoded by k141_56_55.
Subsystem: Amino acid metabolism: Cysteine and Methionine metabolism

- 5-amino-1-(5-phospho-D-ribosyl)imidazole + CO2 <-> 5-amino-1-(5-phospho-D-ribosyl)imidazole-4-carboxylate + H+ in the cytosol. Phosphoribosylaminoimidazole carboxylase (EC 4.1.1.21), encoded by k141_12_46 or k141_12_47 or (k141_12_46 and k141_12_47).
Subsystem: IMP Biosynthesis

- (S)-3-Methyl-2-oxopentanoate + L-Glutamate <-> 2-Oxoglutarate + L-Isoleucine in the cytosol. Branched-chain-amino-acid transaminase, encoded by k141_31_84.
- 2-Oxoglutarate + D-Alanine <-> D-Glutamate + Pyruvate in the cytosol. D-alanine transaminase (EC 2.6.1.21), encoded by k141_60_7.
Subsystem: Stickland Reaction

- D-Glyceraldehyde + H+ + NADPH <-> Glycerol + NADP+ in the cytosol. Alcohol dehydrogenase  glycerol  NADP (EC 1.1.1.2, 1.1.1.21, 1.1.1.372, 1.1.1.72), encoded by k141_11_15 or k141_12_29 or k141_30_16 or k141_32_38 or k141_55_5.
- D-Glyceraldehyde + H2O + NAD+ -> (R)-Glycerate + 2 H+ + NADH in the cytosol. D-Glyceraldehyde dehydrogenase (EC 1.2.1.3), encoded by k141_12_41.
Subsystem: Glycerolipid metabolism

- H2O + (S)-Methylmalonate semialdehyde + NAD+ <-> 2 H+ + Methylmalonate + NADH in the cytosol. ALDH_1, no gene assigned.
- Glutaryl-CoA mitochondria <-> Crotonoyl-CoA + CO2 + H+ in the cytosol. GCDH, no gene assigned.
Subsystem: Lysine degradation

- Acetamide + H2O -> Acetate + Ammonium in the cytosol. Amidase (EC 3.5.1.4), encoded by k141_24_64 or k141_47_66.
- Choline + NAD+ -> Betaine aldehyde + H+ + NADH in the cytosol. Choline dehydrogenase (EC 1.1.1.1), encoded by k141_11_15 or k141_55_5.
Subsystem: Other Amino Acid Metabolism

- Chorismate + Ammonium -> Anthranilate + H2O + H+ + Pyruvate in the cytosol. Anthranilate synthase 2 (EC 4.1.3.27), encoded by k141_26_9 or k141_72_35 or (k141_26_9 and k141_72_35).
Subsystem: Phenylalanine, tyrosine and tryptophan biosynthesis

- Beta-Alanine + Pyruvate <-> L-Alanine + Malonate semialdehyde in the cytosol. B alanine pyruvate aminotransferase (EC 2.6.1.18), encoded by k141_72_4.
Subsystem: beta-Alanine metabolism

- ATP + H+ + Pantetheine 4'-phosphate -> Dephospho-CoA + Diphosphate in the cytosol. ATP:pantetheine-4'-phosphate adenylyltransferase (EC 2.7.7.3), encoded by k141_24_61.
Subsystem: Cofactor and Prosthetic Group Biosynthesis, Pantothenate and CoA Biosynthesis

- Beta Alaninamide + H2O -> Beta-Alanine + Ammonium in the cytosol. Beta Alaninamide amidohydrolase, encoded by k141_24_64.
Subsystem: Alternate Carbon and Nitrogen source, Dipeptide Metabolism

- Cellobiose + H2O -> 2 D-Glucose in the periplasm. Beta glucosidase  periplasmic, encoded by k141_67_4.
Subsystem: Cell Envelope Biosynthesis, Cellulose Metabolism

- Choline + FAD -> Betaine aldehyde + FADH2 in the cytosol. Choline dehydrogenase  FAD dependent (EC 1.1.99.1), encoded by k141_67_20.
Subsystem: Other function

- Carbon monoxide + 2 Oxidized ferredoxin + H2O <-> CO2 + 2 Reduced ferredoxin + 2 H+ in the cytosol. MNXR26399, no gene assigned.
Subsystem: Carbon metabolism

- 2 H+ [cytosol] + Menaquinol 7 [cytosol] + 0.5 O2 [cytosol] -> H2O [cytosol] + 2 H+ [extracellular space] + Menaquinone 7 [cytosol]. Menaquinol oxidase  71 protons, encoded by k141_53_1.
- FMN C17H19N4O9P + H+ + NADPH -> Flavin mononucleotide reduced C17H21N4O9P + NADP+ in the cytosol. FMN reductase  NADPH dependent, no gene assigned.
Subsystem: Membrane bioenergetics

- L-2,4-Diaminobutanoate + 2-Oxoglutarate + H+ <-> L-Aspartate 4-semialdehyde + L-Glutamate in the cytosol. DABA aminotransferase, encoded by k141_72_4.
Subsystem: Alternate Carbon and Nitrogen source, Ectoine Metabolism

- 7,8-Dihydrofolate + H+ + NADH -> NAD+ + 5,6,7,8-Tetrahydrofolate in the cytosol. Dihydrofolate reductase (NAD+) (EC 1.5.1.3), encoded by k141_28_9.
- S Aminomethyldihydrolipoylprotein CH6NS2X + 5,6,7,8-Tetrahydrofolate -> Dihydrolipolprotein H2S2X + 5,10-Methylenetetrahydrofolate + Ammonium in the cytosol. Glycine cleavage complex (EC 2.1.2.10), no gene assigned.
Subsystem: One carbon pool by folate

- 2,5-diketo-D-gluconate + H+ + NADPH -> 2-Dehydro-D-gluconate + NADP+ in the cytosol. 2 5 diketo D gluconate reductase, encoded by k141_32_38.
- D-Glucuronate + H2O + NAD+ <-> D-Glucarate + 2 H+ + NADH in the cytosol. Glucoronate dehydrogenase, no gene assigned.
Subsystem: Alternate Carbon, Ascorbate and Aldarate Metabolism

- L-Methionine <-> D-Methionine in the cytosol. Methionine racemase, no gene assigned.
Subsystem: Alternate Carbon and Nitrogen source, D Amino acids Metabolism

- 2,3-diketo-5-methylthio-1-phosphopentane + H2O -> 1,2-Dihydroxy-5-(methylthio)pent-1-en-3-one + Phosphate in the cytosol. Enolase-phosphatase E1 (EC 3.1.3.77), no gene assigned.
Subsystem: Methionine Salvage

- Farnesyl diphosphate + Isopentenyl diphosphate -> Geranylgeranyl diphosphate + Diphosphate in the cytosol. Farnesyltranstransferase (EC 2.5.1.29), encoded by k141_31_25 or k141_60_2.
- Acetoacetyl-CoA + Acetyl-CoA + H2O -> CoA + H+ + Hydroxymethylglutaryl CoA in the cytosol. Hydroxymethylglutaryl CoA synthase (EC 2.3.3.10), no gene assigned.
Subsystem: Cholesterol metabolism

- Beta-1,3/1,4-glucan (Barley, n=4, Glc beta1->3,4 Glc) + 3 H2O -> 4 D-Glucose in the cytosol. Glucan hydrolysis by beta-1,4- and beta-1,3 glucosidase, encoded by k141_67_4.
- Beta-1,3/1,4-glucan (Barley, n=6, Glc beta1->3,4 Glc) + 5 H2O -> 6 D-Glucose in the cytosol. Glucan hydrolysis by beta-1,4- and beta-1,3 glucosidase, encoded by k141_67_4.
Subsystem: Glucan Metabolism

- (R)-S-Lactoylglutathione <-> Reduced glutathione + Methylglyoxal in the cytosol. Glyoxalase I; Ni-dependent (EC 4.4.1.5), no gene assigned.
- D-Fructose 6-phosphate + Phosphate -> Acetyl phosphate + D-Erythrose 4-phosphate + H2O in the cytosol. Phosphoketolase (fructose-6-phosphate utilizing), encoded by k141_56_27.
Subsystem: Calvin cycle/Pentose phosphate pathway

- 2 Reduced glutathione + Hydrogen peroxide -> Oxidized glutathione + 2 H2O in the cytosol. Glutathione peridoxase (EC 1.11.1.9), encoded by k141_72_12.
Subsystem: Glutathione metabolism

- H+ + NADPH <-> Hydrogen + NADP+ in the cytosol. Bidirectional [NiFe] Hydrogenase (EC 1.12.1.3, 1.12.1.5), no gene assigned.
Subsystem: Hydrogen production

- 3-Hydroxy-2-methylpropanoate + NAD+ -> H+ + S Methylmalonate semialdehyde + NADH in the cytosol. 3 hydroxyacyl CoA dehydrogenase, no gene assigned.
- Acetyl-CoA + 17 H+ + 6 Malonyl CoA + 12 NADPH -> 6 CO2 + 7 CoA + 5 H2O + 12 NADP+ + Tetradecanoate (n-C14:0) in the cytosol. B-ketoacyl synthetase (n-C14:0) (EC 2.3.1.41), encoded by k141_39_42.
Subsystem: Lipids

- (3S)-3-Hydroxyadipyl-CoA -> Hydrogen + 3-Oxoadipyl-CoA in the cytosol. 3-hydroxyadipyl-CoA dehydrogenase, encoded by k141_31_68.
Subsystem: Phenylacetyl-CoA pathway

- Mercaptopyruvate + Sulfite -> Pyruvate + Thiosulfate in the cytosol. 3-Mercaptopyruvate:Cyanide Sulfurtransferase, no gene assigned.
Subsystem: Sulfite metabolism

- 4-Hydroxy-2-oxohexanoic acid -> Propanal + Pyruvate in the cytosol. 4-hydroxy-2-oxopentanoate aldolase(p-xylene) (EC 4.1.2.n4, 4.1.3.39, 4.1.3.43), no gene assigned.
Subsystem: Aromatic Compounds Degradation, Toluene Pathway

- Isocitrate + NAD+ <-> 2-Oxoglutarate + CO2 + NADH in the cytosol. Isocitrate dehydrogenase (NAD) (EC 1.1.1.286, 1.1.1.41), encoded by k141_19_11.
Subsystem: Citrate cycle (TCA cycle)

- Acetyl-CoA + 20 H+ + 7 Malonyl CoA + 14 NADPH -> 7 CO2 + 8 CoA + 6 H2O + Hexadecanoate (n-C16:0) + 14 NADP+ in the cytosol. B-ketoacyl synthetase (palmitate, n-C16:0) (EC 2.3.1.41, 2.3.1.85), encoded by k141_39_42.
Subsystem: Fatty acid elongation

- 2-Oxoglutarate + L-Lysine <-> L 2 Aminoadipate 6 semialdehyde + L-Glutamate in the cytosol. R00457, no gene assigned.
Subsystem: L-alpha-aminoadipic acid (L-AAA) biosynthesis

- H2O + Laminaribiose -> 2 D-Glucose in the cytosol. Laminaribiase, encoded by k141_67_4.
Subsystem: Laminarine Metabolism

- D-Mannose <-> D-Glucose in the cytosol. Manose epimerase, encoded by k141_4_93.
Subsystem: Alternate Carbon

- 2-C-methyl-D-erythritol 2,4-cyclodiphosphate + Reduced ferredoxin + H+ <-> Oxidized ferredoxin + 1-hydroxy-2-methyl-2-(E)-butenyl 4-diphosphate + H2O in the cytosol. MECDPDH4E, encoded by k141_31_28.
- 2-C-methyl-D-erythritol 2,4-cyclodiphosphate + NADPH -> 1-hydroxy-2-methyl-2-(E)-butenyl 4-diphosphate + H2O + NADP+ in the cytosol. 2C-methyl-D-erythritol 2,4 cyclodiphosphate dehydratase, encoded by k141_31_28.
Subsystem: Terpenoid backbone biosynthesis

- D-Glucose 6-phosphate <-> 1D-myo-Inositol 3-phosphate in the cytosol. 1D-myo-inositol-3-phosphate lyase (isomerizing) (EC 5.5.1.4), no gene assigned.
- H2O + 1D-myo-Inositol 3-phosphate -> Myo-Inositol + Phosphate in the cytosol. 1D-myo-Inositol 3-phosphate phosphohydrolase (EC 3.1.3.25), encoded by k141_68_62.
Subsystem: Inositol phosphate metabolism

- CoA + Malonate semialdehyde + NAD+ -> Acetyl-CoA + CO2 + NADH in the cytosol. Methylmalonate-semialdehyde dehydrogenase (malonic semialdehyde) (EC 1.2.1.18, 1.2.1.27), no gene assigned.
Subsystem: Inositol Metabolism

- CoA + (S)-Methylmalonate semialdehyde + NAD+ -> CO2 + NADH + Propanoyl-CoA in the cytosol. (S)-Methylmalonate semialdehyde:NAD+ oxidoreductase (CoA-propanoylating) (EC 1.2.1.27), no gene assigned.
- ATP + Bicarbonate + Propanoyl-CoA -> ADP + H+ + (S)-Methylmalonyl-CoA + Phosphate in the cytosol. Propionyl-CoA carboxylase (EC 6.4.1.3), encoded by k141_44_8 or (k141_44_7 and k141_44_8).
Subsystem: Propanoate metabolism

- D-Mannitol + NAD+ -> D-Fructose + H+ + NADH in the cytosol. Mannitol dehydrogenase (fructose) (EC 1.1.1.11, 1.1.1.67), encoded by k141_36_35.
- D-Mannitol + NAD+ <-> H+ + D-Mannose + NADH in the cytosol. Mannitol dehydrogenase (EC 1.1.1.255), encoded by k141_36_35.
Subsystem: Mannitol Metabolism

- Methanethiol + 3 H2O + 3 NADP+ <-> 4 H+ + Methanesulfonate + 3 NADPH in the cytosol. Metanesulfonate reductase  NADPH2 (EC 1.8.2.2), no gene assigned.
- 2 H+ + Adenosine 3',5'-bisphosphate + Sulfate <-> H2O + 3'-Phosphoadenylyl sulfate in the cytosol. PAPSSH (EC 3.6.2.2), no gene assigned.
Subsystem: Sulfur metabolism

- Nitrite [cytosol] <-> Nitrite [extracellular space]. Nitrite transport, extracellular, no gene assigned.
- Zinc [extracellular space] -> Zinc [cytosol]. Cation Diffusion Facilitator (Cdf) Tcdb:2.A.4.2.3, encoded by k141_60_24.
Subsystem: Channel-type facilitator

- H+ + Ammonia <-> Ammonium in the cytosol. Ammomnium proton dissociation, spontaneous (no gene).
Subsystem: Other

- Nitrate [extracellular space] <-> Nitrate [cytosol]. Nitrate transport, extracellular, no gene assigned.
Subsystem: NO3 transport

- ATP + H2O -> ADP + H+ + Phosphate in the cytosol. Nucleoside-triphosphatase (ATP) (EC 3.6.1.15, 3.6.1.3, 3.6.1.5, 3.6.1.8, 3.6.3.1, 3.6.3.10, 3.6.3.11, 3.6.3.12, 3.6.3.14, 3.6.3.15, 3.6.3.16, 3.6.3.17, 3.6.3.18, 3.6.3.19, 3.6.3.2, 3.6.3.20, 3.6.3.21, 3.6.3.22, 3.6.3.23, 3.6.3.24, 3.6.3.25, 3.6.3.26, 3.6.3.27, 3.6.3.28, 3.6.3.29, 3.6.3.3, 3.6.3.30, 3.6.3.31, 3.6.3.32, 3.6.3.33, 3.6.3.34, 3.6.3.35, 3.6.3.36, 3.6.3.37, 3.6.3.38, 3.6.3.39, 3.6.3.4, 3.6.3.40, 3.6.3.41, 3.6.3.42, 3.6.3.43, 3.6.3.44, 3.6.3.46, 3.6.3.47, 3.6.3.48, 3.6.3.49, 3.6.3.5, 3.6.3.50, 3.6.3.51, 3.6.3.52, 3.6.3.53, 3.6.3.54, 3.6.3.6, 3.6.3.7, 3.6.3.8, 3.6.3.9, 3.6.4.1, 3.6.4.10, 3.6.4.11, 3.6.4.12, 3.6.4.13, 3.6.4.2, 3.6.4.3, 3.6.4.4, 3.6.4.5, 3.6.4.6, 3.6.4.7, 3.6.4.8, 3.6.4.9), encoded by k141_39_49.
- ATP + H2O -> ADP + H+ + Phosphate in the cytosol. ATP maintenance requirement (EC 3.6.1.15, 3.6.1.3, 3.6.1.5), no gene assigned.
Subsystem: Biomass and maintenance functions

- Nitrate + Reduced thioredoxin -> H2O + Nitrite + Oxidized thioredoxin in the cytosol. NTRARz, encoded by k141_72_12.
Subsystem: Nitrite metabolism

- ATP [cytosol] + H2O [cytosol] + Ornithine [extracellular space] -> ADP [cytosol] + H+ [cytosol] + Ornithine [cytosol] + Phosphate [cytosol]. Ornithine transport via ABC system (EC 3.6.3.21), encoded by k141_31_47.
Subsystem: ORN transport

- 2-Oxoglutarate + Pyridoxamine 5'-phosphate -> D-Glutamate + Pyridoxal 5'-phosphate in the cytosol. P52O, no gene assigned.
- H+ + NADPH + Pyridoxal -> NADP+ + Pyridoxine in the cytosol. Pyridoxine:NADP+ 4-oxidoreductase (EC 1.1.1.65), encoded by k141_24_70.
Subsystem: Vitamin B6 metabolism

- ATP + Bicarbonate + Pyruvate -> ADP + H+ + Oxaloacetate + Phosphate in the cytosol. Pyruvate carboxylase (EC 6.4.1.1), encoded by k141_44_7.
- Dihydrolipoamide + NAD+ -> H+ + Lipoamide + NADH in the cytosol. Pyruvate dehydrogenase (dihydrolipoamide dehydrogenase) reversible (EC 1.8.1.4), encoded by k141_55_53 or k141_58_94.
Subsystem: TCA cycle

- CoA + FMN C17H19N4O9P + H+ + Pyruvate -> Acetyl-CoA + CO2 + Reduced FMN in the cytosol. PDH2, no gene assigned.
Subsystem: Glycolysis

- H+ + Lipoamide + Pyruvate -> S-Acetyldihydrolipoamide + CO2 in the cytosol. Pyruvate dehydrogenase (lipoamide) (EC 1.2.4.1), encoded by k141_55_53.
- S-Acetyldihydrolipoamide + CoA <-> Acetyl-CoA + Dihydrolipoamide in the cytosol. Pyruvate dehydrogenase (dihydrolipoamide) reversible (EC 2.3.1.12, 2.3.1.168), no gene assigned.
Subsystem: Gluconeogenesis

- H2O + O2 + Phenethylamine -> Hydrogen peroxide + Ammonium + Phenylacetaldehyde in the cytosol. Phenethylamine oxidase (EC 1.4.3.21, 1.4.3.22, 1.4.3.4, 1.4.3.6), no gene assigned.
Subsystem: Phenylalanine metabolism

- Phenylethyl alcohol + Pyrroloquinoline-quinone + H+ -> Phenylacetaldehyde + Reduced pyrroloquinoline-quinone in the periplasm. PhenylethylalcoholPQQ oxidoreductase, no gene assigned.
Subsystem: Aromatic Compounds Degradation, Phenylacetyl CoA Catabolom

- Bicarbonate + Phosphoenolpyruvate -> Oxaloacetate + Phosphate in the cytosol. Phosphoenolpyruvate carboxylase, encoded by k141_72_21.
Subsystem: Pyruvate metabolism/TCA Reactions

- Phosphonoacetaldehyde + H2O + H+ + NAD+ -> NADH + Phosphonoacetate in the cytosol. PHHL2, encoded by k141_12_41.
- H2O + Phosphonoacetate <-> Acetate + 3 H+ + Phosphate in the cytosol. PHHL, no gene assigned.
Subsystem: Phosphonate and phosphate metabolism

- 47 GDP + Polyphosphate 50 -> 47 GTP + Inorganic triphosphate in the cytosol. Polyphosphate utilization  GDP dependent, encoded by k141_7_15.
- 47 ATP + Inorganic triphosphate <-> 47 ADP + Polyphosphate 50 in the cytosol. Polyphosphate kinase  PolyP synthesis, encoded by k141_7_15.
Subsystem: Inorganic polyphosphates metabolism

- Alpha-D-Ribose 5-phosphate + Uracil -> H2O + Pseudouridine 5 phosphate in the cytosol. Pseudouridylate synthase, encoded by k141_19_58 or k141_31_2.
Subsystem: Translation

- H2O + Raffinose -> D-Fructose + Melibiose in the cytosol. Raffinose hydrolyzing enzyme (EC 3.2.1.26), encoded by k141_31_21.
Subsystem: Raffinose Metabolism

- H2O + Raffinose -> D-Fructose + Melibiose in the periplasm. Raffinose hydrolase (EC 3.2.1.26), encoded by k141_31_21.
Subsystem: Alternate Carbon source

- H+ + NADPH + Succinyl-CoA <-> CoA + NADP+ + Succinic semialdehyde in the cytosol. Succinyl-coA reductase (NADPH) (EC 1.2.1.76), encoded by k141_55_5.
Subsystem: Oxidoreduction of electron transfer metabolites

- L-Cysteine + 1-deoxy-D-xylulose + L-Tyrosine -> 4-Hydroxy-benzyl alcohol + 4-Methyl-5-(2-hydroxyethyl)-thiazole + CO2 + H2O + 2 H+ + Ammonium + Pyruvate in the cytosol. THZSN, encoded by k141_58_74.
Subsystem: Thiamin Biosynthesis

- H2O + UDP-N-acetyl-D-glucosamine <-> N-Acetyl-D-mannosamine + H+ + UDP in the cytosol. UDP-N-acetyl-D-glucosamine 2-epimerase (Hydrolysis) (EC 3.2.1.183, 5.1.3.14, 5.1.3.7), encoded by k141_25_10.
- UDP-N-acetyl-D-glucosamine <-> UDP-N-acetyl-D-galactosamine in the cytosol. UDP-N-acetylglucosamine 4-epimerase (EC 5.1.3.2, 5.1.3.7), encoded by k141_64_9.
Subsystem: Aminosugar metabolism

- Undecaprenyl-diphospho-N-acetylmuramoyl-L-alanyl-gamma-D-glutamyl-L-lysyl-D-alanyl-D-alanine + UDP-N-acetyl-D-glucosamine -> H+ + Undecaprenyl-diphospho-N-acetylmuramoyl-(N-acetylglucosamine)-L-alanyl-gamma-D-glutamyl-L-lysyl-D-alanyl-D-alanine + UDP in the cytosol. UDP-N-acetylglucosamine-N-acetylmuramyl-(pentapeptide)pyrophosphoryl-undecaprenol N-acetylglucosamine transferase (EC 2.4.1.227), encoded by k141_32_6.
Subsystem: Peptidoglycan Metabolism